Lactobacillus murinus strain EF-1 (Tjmoutinho/Lactobacillus), a genome-scale metabolic model of Ligilactobacillus murinus: subsystems with one or two reactions
The model file names no subsystems; reactions are grouped by the subsystem or pathway that their identifiers have in BiGG, VMH, KEGG or MetaCyc, so a group may be only a fragment of its pathway.

- H2O + NAD + trans-2-Methyl-5-isopropylhexa-2,5-dienal <=> NADH + 2 H+ + trans-2-Methyl-5-isopropylhexa-2,5-dienoic acid in the cytosol. trans-2-Methyl-5-isopropylhexa-2,5-dienal dehydrogenase (EC 1.2.1.-), encoded by 1622_._15_._peg_._1917.
- H2O + NAD + cis-2-Methyl-5-isopropylhexa-2,5-dienal <=> NADH + 2 H+ + cis-2-Methyl-5-isopropylhexa-2,5-dienoic acid in the cytosol. cis-2-Methyl-5-isopropylhexa-2,5-dienal dehydrogenase (EC 1.2.1.-), encoded by 1622_._15_._peg_._1917.
Subsystem: Limonene and pinene degradation

- S-Ribosylhomocysteine => Homocysteine + 4-5-dihydroxy-2-3-pentanedione in the cytosol. S-ribosylhomocysteine lyase (EC 4.4.1.21), encoded by 1622_._15_._peg_._2163.
Subsystem: S-adenosyl-L-methionine cycle I

- ATP + D-fructose-6-phosphate <=> ADP + H+ + D-fructose-1,6-bisphosphate in the cytosol. ATP:D-fructose-6-phosphate 1-phosphotransferase (EC 2.7.1.11), encoded by 1622_._15_._peg_._1925 or (1622_._15_._peg_._1617 or 1622_._15_._peg_._2213).
- D-fructose-1,6-bisphosphate <=> Glycerone-phosphate + Glyceraldehyde3-phosphate in the cytosol. D-fructose-1,6-bisphosphate D-glyceraldehyde-3-phosphate-lyase (glycerone-phosphate-forming) (EC 4.1.2.13), encoded by 1622_._15_._peg_._40.
Subsystem: Methane metabolism

- ATP + CoA + Citrate <=> ADP + Phosphate + Acetyl-CoA + Oxaloacetate in the cytosol. acetyl-CoA:oxaloacetate C-acetyltransferase [(pro-S)-carboxymethyl-forming, ADP-phosphorylating] (EC 2.3.3.8), encoded by 1622_._15_._peg_._1584.
Subsystem: Citrate cycle (TCA cycle)

- H2O + PPi => 2 Phosphate + H+ in the cytosol. diphosphate phosphohydrolase (EC 3.6.1.1), encoded by 1622_._15_._peg_._1870.
Subsystem: (aminomethyl)phosphonate degradation

- H2O + N-Acetyl-beta-alanine <=> Acetate + beta-Alanine in the cytosol. N-Acetyl-beta-alanine amidohydrolase (EC 3.5.1.21), encoded by 1622_._15_._peg_._183.
- beta-Alanyl-CoA <=> NH3 + Acrylyl-CoA in the cytosol. beta-alanyl-CoA ammonia-lyase (acryloyl-CoA-forming) (EC 4.3.1.6), encoded by 1622_._15_._peg_._468.
Subsystem: beta-Alanine metabolism

- CTP + Ciliatine <=> PPi + H+ + CMPciliatine in the cytosol. CTP:ethanolamine-phosphate cytidylyltransferase (EC 2.7.7.14), encoded by 1622_._15_._peg_._1252.
Subsystem: Phosphonate and phosphinate metabolism

- H2O + Inositol 1-phosphate => Phosphate + L-Inositol in the cytosol. 1D-myo-Inositol 1-phosphate phosphohydrolase (EC 3.1.3.25), encoded by 1622_._15_._peg_._1187.
- H2O + Inositol 4-phosphate => Phosphate + L-Inositol in the cytosol. 1D-myo-Inositol 4-phosphate phosphohydrolase (EC 3.1.3.25), encoded by 1622_._15_._peg_._1187.
Subsystem: Inositol phosphate metabolism

- H2O + NAD + beta-Alanopine <=> NADH + Pyruvate + H+ + beta-Alanine in the cytosol. N-(D-1-carboxyethyl)-beta-alanine:NAD+ oxidoreductase (beta-alanine-forming) (EC 1.5.1.26), encoded by 1622_._15_._peg_._1910.
Subsystem: pyruvate fermentation to opines

- NAD + CoA + Acetaldehyde <=> NADH + Acetyl-CoA + H+ in the cytosol. acetaldehyde:NAD+ oxidoreductase (CoA-acetylating) (EC 1.2.1.10), encoded by 1622_._15_._peg_._234.
- 2-Oxoglutarate + L-Phenylalanine <=> L-Glutamate + Phenylpyruvate in the cytosol. L-Phenylalanine:2-oxoglutarate aminotransferase (EC 2.6.1.1, 2.6.1.5, 2.6.1.57), encoded by 1622_._15_._peg_._1873.
Subsystem: Phenylalanine metabolism

- H2O + 2 H+ + Citrulline <=> CO2 + NH3 + Ornithine in the cytosol. L-Citrulline N5-carbamoyldihydrolase (EC 3.5.1.20), encoded by 1622_._15_._peg_._1501.
Subsystem: L-proline biosynthesis II (from arginine)

- UDP-N-acetyl-D-mannosamine + Undecaprenyl diphospho N-acetyl-glucosamine <=> UDP + N-Acetyl-beta-D-mannosaminyl-1,4-N-acetyl-D- glucosaminyldiphosphoundecaprenol in the cytosol. UDP-N-acetyl-D-mannosamine:N-acetyl-beta-D-glucosaminyldiphosphoundecaprenol beta-1,4-N-acetylmannosaminyltransferase (EC 2.4.1.187), encoded by 1622_._15_._peg_._179.
Subsystem: poly(ribitol phosphate) wall teichoic acid biosynthesis I (B. subtilis)

- 2 Sucrose <=> D-Glucose + 1F-beta-D-Fructosylsucrose in the cytosol. sucrose:sucrose 1'-beta-D-fructosyltransferase (EC 2.4.1.99), encoded by 1622_._15_._peg_._178.
Subsystem: fructan biosynthesis

- Glycerol [cytosol] <=> Glycerol [extracellular]. glycerol transport in/out via diffusion reversible, encoded by 1622_._15_._peg_._29 or 1622_._15_._peg_._890.
Subsystem: glycerol degradation I

- ATP + Dephospho-CoA <=> Adenine + 2'-(5''-triphosphoribosyl)-3'-dephospho-CoA in the cytosol. ATP:3'-dephospho-CoA 5-triphosphoribosyltransferase (EC 2.4.2.52, 2.7.8.25), encoded by 1622_._15_._peg_._1091.
Subsystem: citrate lyase activation

- L-Arginine + Glyceraldehyde3-phosphate <=> Phosphate + H+ + L-N2-(2-Carboxyethyl)arginine in the cytosol. rxn03762 (EC 2.5.1.66), encoded by 1622_._15_._peg_._1101 or 1622_._15_._peg_._490.
Subsystem: Clavulanic acid biosynthesis

- ATP + Riboflavin <=> ADP + FMN + H+ in the cytosol. ATP:riboflavin 5'-phosphotransferase (EC 2.7.1.26), encoded by 1622_._15_._peg_._636 and 1622_._15_._peg_._636.
- ATP + FMN => PPi + FAD in the cytosol. ATP:FMN adenylyltransferase (EC 2.7.7.2), encoded by 1622_._15_._peg_._636 and 1622_._15_._peg_._636.
Subsystem: Riboflavin metabolism

- H2O + Acetyl-CoA + Acetoacetyl-CoA => CoA + H+ + HMG-CoA in the cytosol. acetyl-CoA:acetoacetyl-CoA C-acetyltransferase (thioester-hydrolysing, carboxymethyl-forming) (EC 2.3.3.10, 4.1.3.5), encoded by 1622_._15_._peg_._1213.
Subsystem: Synthesis and degradation of ketone bodies

- CMP + 2 H+ + Plasmenylethanolamine <=> CDPethanolamine + 1-Alkenyl-2-acylglycerol in the cytosol. rxn07261 (EC 2.7.8.1), encoded by 1622_._15_._peg_._1160.
- CDPethanolamine + 1-Alkyl-2-acylglycerol <=> CMP + 2 H+ + 1-Alkyl-2-acylglycerophosphoethanolamine in the cytosol. CDPethanolamine:1-alkyl-2-acylglycerol ethanolaminephosphotransferase (EC 2.7.8.1), encoded by 1622_._15_._peg_._1160.
Subsystem: Ether lipid metabolism

- ATP + Lipoate <=> PPi + Lipoyl-AMP in the cytosol. ATP:lipoate adenylyltransferase (EC 2.7.7.63), encoded by 1622_._15_._peg_._464.
Subsystem: Lipoic acid metabolism

- UDP-galactose + Undecaprenylphosphate <=> UMP + alpha-D-Galactosyl-diphosphoundecaprenol in the cytosol. UDP galactose:undecaprenyl-phosphate galactose phosphotransferase (EC 2.7.8.6), encoded by 1622_._15_._peg_._1545 or 1622_._15_._peg_._1568.
Subsystem: succinoglycan biosynthesis

- H2O + NAD + 1-Hydroxy-2-naphthaldehyde <=> NADH + 2 H+ + 1-Hydroxy-2-naphthoate in the cytosol. rxn03921 (EC 1.2.1.-), encoded by 1622_._15_._peg_._1917.
- H2O + NAD + o-Formylbenzoic acid <=> NADH + 2 H+ + Phthalate in the cytosol. 2-formylbenzoate:NAD+ oxidoreductase (EC 1.2.1.78), encoded by 1622_._15_._peg_._1917.
Subsystem: Polycyclic aromatic hydrocarbon degradation

- 2-Oxo-6-aminocaproate => H2O + H+ + delta1-Piperideine-2-carboxylate in the cytosol. 6-Amino-2-oxohexanoate cyclation, no gene assigned.
- H2O + NADP + Lysopine <=> NADPH + Pyruvate + L-Lysine + H+ in the cytosol. N2-(D-1-carboxylethyl)-L-lysine:NADP+ oxidoreductase (L-lysine-forming) (EC 1.5.1.16), encoded by 1622_._15_._peg_._184.
Subsystem: Lysine degradation

- NAD + trans-3-Chloro-2-propene-1-ol <=> NADH + H+ + 3-Chloroallyl aldehyde in the cytosol. trans-3-Chloro-2-propene-1-ol:NAD+ oxidoreductase (EC 1.1.1.1), encoded by 1622_._15_._peg_._2014 or 1622_._15_._peg_._234 or 1622_._15_._peg_._261 or 1622_._15_._peg_._849.
- NAD + cis-3-Chloro-2-propene-1-ol <=> NADH + H+ + cis-3-Chloroallyl aldehyde in the cytosol. cis-3-Chloro-2-propene-1-ol:NAD+ oxidoreductase (EC 1.1.1.1), encoded by 1622_._15_._peg_._2014 or 1622_._15_._peg_._234 or 1622_._15_._peg_._261 or 1622_._15_._peg_._849.
Subsystem: Chloroalkane and chloroalkene degradation

- S-Adenosyl-L-methionine + Apigenin <=> S-Adenosyl-homocysteine + H+ + Acacetin in the cytosol. S-Adenosyl-L-methionine:5,7,4'-trihydroxyflavone 4'-O-methyltransferase (EC 2.1.1.75), encoded by 1622_._15_._peg_._715.
Subsystem: Flavone and flavonol biosynthesis

- Isopentenyldiphosphate + Farnesyldiphosphate => PPi + H+ + trans,trans,cis-Geranylgeranyl diphosphate in the cytosol. Farnesyl diphosphate:Isopentenyl diphosphate farnesyl cistransferase (EC 2.5.1.-), encoded by 1622_._15_._peg_._572.
Subsystem: rubber biosynthesis

- H2O + NADP + Nitrite <=> NADPH + H+ + Nitrate in the cytosol. nitrite:NADP+ oxidoreductase (EC 1.7.1.2, 1.7.1.3), encoded by 1622_._15_._peg_._2200.
Subsystem: Nitrogen metabolism

- Oxaloacetate + Pretyrosine <=> L-Aspartate + Prephenate in the cytosol. L-arogenate:2-oxoglutarate aminotransferase (EC 2.6.1.57, 2.6.1.78), encoded by 1622_._15_._peg_._1873.
Subsystem: Phenylalanine, tyrosine and tryptophan biosynthesis

- NAD + Glycine + Tetrahydrofolate <=> NADH + CO2 + NH3 + 5-10-Methylenetetrahydrofolate in the cytosol. glycine synthase (EC 1.4.4.2, 1.8.1.4, 2.1.2.10), encoded by 1622_._15_._peg_._2224.
- H+ + Hydroxypyruvate <=> CO2 + Glycolaldehyde in the cytosol. hydroxypyruvate carboxy-lyase (glycolaldehyde-forming) (EC 4.1.1.40), encoded by 1622_._15_._peg_._1601.
Subsystem: Glyoxylate and dicarboxylate metabolism

- DMAPP + Leachianone G <=> PPi + H+ + Sophoraflavanone G in the cytosol. dimethylallyl-diphosphate:leachianone-G 2''-dimethylallyltransferase (EC 2.5.1.71), encoded by 1622_._15_._peg_._1348.
Subsystem: sophoraflavanone G biosynthesis

- Phosphoenolpyruvate + Glycerone <=> Pyruvate + Glycerone-phosphate in the cytosol. Phosphoenolpyruvate:glycerone phosphotransferase (EC 2.7.1.121), encoded by 1622_._15_._peg_._889 or 1622_._15_._peg_._889 or 1622_._15_._peg_._888 or 1622_._15_._peg_._887.
Subsystem: glycerol degradation V

- NAD + 1-Alcohol <=> NADH + H+ + RCHO in the cytosol. primary_alcohol:NAD+ oxidoreductase (EC 1.1.1.1, 1.1.1.71), encoded by 1622_._15_._peg_._2014 or 1622_._15_._peg_._234 or 1622_._15_._peg_._261 or 1622_._15_._peg_._849.
- 2 Acetyl-CoA => CoA + Acetoacetyl-CoA in the cytosol. Acetyl-CoA:acetyl-CoA C-acetyltransferase (EC 2.3.1.9), no gene assigned.
Subsystem: Fatty Acid Degradation

- NAD + 6-Phospho-D-gluconate <=> NADH + CO2 + D-Ribulose5-phosphate in the cytosol. rxn11040 (EC 1.1.1.343, 1.1.1.44), encoded by 1622_._15_._peg_._1208.
Subsystem: heterolactic fermentation

- H2O + NADP + 5-(2'-Formylethyl)-4,6-dihydroxypicolinate <=> NADPH + 2 H+ + 5-(2'-Carboxyethyl)-4,6-dihydroxypicolinate in the cytosol. rxn03366 (EC 1.2.1.-), encoded by 1622_._15_._peg_._1917.
- H2O + NAD + 5-(2'-Formylethyl)-4,6-dihydroxypicolinate <=> NADH + 2 H+ + 5-(2'-Carboxyethyl)-4,6-dihydroxypicolinate in the cytosol. rxn03365 (EC 1.2.1.-), encoded by 1622_._15_._peg_._1917.
Subsystem: Tryptophan metabolism

- ADP [cytosol] + Phosphate [cytosol] + 4 H+ [extracellular] <=> H2O [cytosol] + ATP [cytosol] + 3 H+ [cytosol]. F(1)-ATPase (EC 3.6.3.14, 7.1.2.2), encoded by 1622_._15_._peg_._1095 and 1622_._15_._peg_._1096 and 1622_._15_._peg_._1097 and 1622_._15_._peg_._1098 and 1622_._15_._peg_._1099.
Subsystem: ATP biosynthesis

- L-Alanine <=> D-Alanine in the cytosol. alanine racemase (EC 5.1.1.1), encoded by 1622_._15_._peg_._618 or 1622_._15_._peg_._1673.
- ATP + 2 D-Alanine => ADP + Phosphate + H+ + Ala-Ala in the cytosol. D-AlanineD-Alanine ligase (ADP-forming) (EC 6.3.2.4), no gene assigned.
Subsystem: D-Alanine metabolism

- CTP + KDO => PPi + H+ + CMP-KDO in the cytosol. CTP:3-deoxy-D-manno-octulosonate cytidylyltransferase (EC 2.7.7.38), encoded by 1622_._15_._peg_._573.
Subsystem: Lipopolysaccharide biosynthesis

- D-Lactate + Ubiquinone-8 => Pyruvate + Ubiquinol-8 in the cytosol. D-lactate dehydrogenase (EC 1.1.-.-, 1.1.2.4, 1.1.5.-), encoded by 1622_._15_._peg_._1795.
Subsystem: superpathway of methylglyoxal degradation

- NADH + H+ + Ubiquinone-8 => NAD + Ubiquinol-8 in the cytosol. dihydronicotinamide adenine dinucleotide-coenzyme Q reductase (EC 1.6.5.2, 1.6.5.3, 1.6.5.9), encoded by 1622_._15_._peg_._613.
Subsystem: aerobic respiration I (cytochrome c)

- H2O + 2'-Hydroxybiphenyl-2-sulfinate <=> Sulfite + 2-Biphenylol in the cytosol. 2'-hydroxybiphenyl-2-sulfinate sulfohydrolase (EC 3.13.1.3), encoded by 1622_._15_._peg_._395.
Subsystem: dibenzothiophene desulfurization

- H2O + 3-Ketolactose <=> beta-D-Glucose + 3-Keto-beta-D-galactose in the cytosol. 3-Ketolactose galactohydrolase (EC 3.2.1.23), encoded by 1622_._15_._peg_._1022 or 1622_._15_._peg_._229.
Subsystem: lactose degradation II

- Violaxanthin <=> Neoxanthin in the cytosol. violaxanthin-neoxanthin isomerase (epoxide-opening) (EC 5.3.99.9), encoded by 1622_._15_._peg_._1067 or 1622_._15_._peg_._169 or 1622_._15_._peg_._856 or 1622_._15_._peg_._862 or 1622_._15_._peg_._874.
- 9'-cis-Neoxanthin <=> 9-cis-Violaxanthin in the cytosol. violaxanthin-neoxanthin isomerase (epoxide-opening) (EC 5.3.99.9), encoded by 1622_._15_._peg_._1067 or 1622_._15_._peg_._169 or 1622_._15_._peg_._856 or 1622_._15_._peg_._862 or 1622_._15_._peg_._874.
Subsystem: Carotenoid biosynthesis

- (Z)-Phenylacetaldehyde oxime <=> H2O + Benzyl cyanide in the cytosol. (Z)-phenylacetaldehyde-oxime hydro-lyase (EC 4.99.1.7), encoded by 1622_._15_._peg_._618.
Subsystem: Cyanoamino acid metabolism

- NADH + H+ + Chloral hydrate <=> H2O + NAD + Trichloroethanol in the cytosol. Trichloroethanol:NAD+ oxidoreductase (EC 1.1.1.1), encoded by 1622_._15_._peg_._2014 or 1622_._15_._peg_._234 or 1622_._15_._peg_._261 or 1622_._15_._peg_._849.
Subsystem: Metabolism of xenobiotics by cytochrome P450

- CMP-N-acetylneuraminate + GM3 <=> CMP + H+ + GD3 in the cytosol. CMP-N-acetylneuraminate:alpha-N-acetylneuraminyl-2,3-beta-D-galactoside alpha-2,8-N-acetylneuraminyltransferase (EC 2.4.99.8), encoded by 1622_._15_._peg_._1785.
- H2O + GM1 <=> Galactose + GM2 in the cytosol. D-Galactosyl-N-acetyl-D-galactosaminyl-(N-acetylneuraminyl)-D- galactosyl-D-glucosylceramide galactohydrolase (EC 3.2.1.23), encoded by 1622_._15_._peg_._1022 or 1622_._15_._peg_._229.
Subsystem: Glycosphingolipid biosynthesis - ganglio series

- H+ + 4-Carboxymuconolactone => CO2 + 3-oxoadipate-enol-lactone in the cytosol. 4-Carboxymuconolactone carboxy-lyase (EC 4.1.1.44), encoded by 1622_._15_._peg_._1601.
Subsystem: Benzoate degradation

- Homocysteine + S-Methyl-L-methionine <=> 2 L-Methionine + H+ in the cytosol. S-methylmethionine homocysteine transmethylase (EC 2.1.1.10), encoded by 1622_._15_._peg_._733.
Subsystem: L-methionine salvage from L-homocysteine

- Mandelonitrile + Vicianose <=> H2O + (R)-Vicianin in the cytosol. rxn02604 (EC 3.2.1.119), encoded by 1622_._15_._peg_._329.
Subsystem: vicianin bioactivation

- NADPH + H+ + N2-Acetyl-L-aminoadipyl-delta-phosphate => NADP + Phosphate + N2-Acetyl-L-aminoadipate semialdehyde in the cytosol. rxn04658 (EC 1.2.1.-), encoded by 1622_._15_._peg_._1917.
Subsystem: L-lysine biosynthesis V

- PRPP + 5-FU <=> PPi + 5-Fluorouridine monophosphate in the cytosol. 5-fluorouridine monophosphate:diphosphate phospho-alpha-D-ribosyl-transferase (EC 2.4.2.10), encoded by 1622_._15_._peg_._2222.
- H2O + H+ + 5'-Deoxy-5-fluorocytidine <=> NH3 + Doxifluridine in the cytosol. 5'-deoxy-5-fluorocytidine aminohydrolase (EC 3.5.4.5), encoded by 1622_._15_._peg_._1782.
Subsystem: Drug metabolism - other enzymes

- CO2 + 2-Oxobutyrate <=> H+ + Methyloxaloacetate in the cytosol. methyloxaloacetate carboxy-lyase (2-oxobutanoate-forming) (EC 4.1.1.3), encoded by 1622_._15_._peg_._1836.
Subsystem: C5-Branched dibasic acid metabolism

- NAD + 3,4-Dihydroxyphenylethyleneglycol <=> NADH + H+ + 3,4-Dihydroxymandelaldehyde in the cytosol. 3,4-Dihydroxyphenylethyleneglycol:NAD+ oxidoreductase (EC 1.1.1.1), encoded by 1622_._15_._peg_._2014 or 1622_._15_._peg_._234 or 1622_._15_._peg_._261 or 1622_._15_._peg_._849.
Subsystem: Tyrosine metabolism

- ATP + Sedoheptulose7-phosphate <=> ADP + H+ + Sedoheptulose 1,7-bisphosphate in the cytosol. ATP:Sedoheptulose 7-phosphate 1-phosphotransferase (EC 2.7.1.11), encoded by 1622_._15_._peg_._1925 or (1622_._15_._peg_._1617 or 1622_._15_._peg_._2213).
Subsystem: sedoheptulose bisphosphate bypass

- NADP + D-glucose-6-phosphate <=> NADPH + H+ + 6-phospho-D-glucono-1-5-lactone in the cytosol. D-glucose-6-phosphate:NADP+ 1-oxidoreductase (EC 1.1.1.363, 1.1.1.49), encoded by 1622_._15_._peg_._1043.
Subsystem: pentose phosphate pathway (oxidative branch) I

- ATP + L-Glutamate + Dihydropteroate => ADP + Phosphate + H+ + Dihydrofolate in the cytosol. 7,8-dihydropteroate:L-glutamate ligase (ADP-forming) (EC 6.3.2.12, 6.3.2.17), encoded by 1622_._15_._peg_._1141 and 1622_._15_._peg_._1141.
- ATP + L-Glutamate + Tetrahydrofolate => ADP + Phosphate + H+ + THF-L-glutamate in the cytosol. Tetrahydrofolate:L-glutamate gamma-ligase (ADP-forming) (EC 6.3.2.17), encoded by 1622_._15_._peg_._1141 and 1622_._15_._peg_._1141.
Subsystem: Folate biosynthesis

- 3 S-Adenosyl-L-methionine <=> 4 H+ + 3 5-Methylthioadenosine + Nicotianamine in the cytosol. S-adenosyl-L-methionine:S-adenosyl-L-methionine 3-amino-3-carboxypropyltransferase (EC 2.5.1.43), encoded by 1622_._15_._peg_._1666.
Subsystem: 2'-deoxymugineic acid phytosiderophore biosynthesis

- D-Arabinonate <=> H2O + 2-Dehydro-3-deoxy-D-xylonate in the cytosol. D-Arabinonate hydro-lyase (EC 4.2.1.5), encoded by 1622_._15_._peg_._542.
Subsystem: superpathway of pentose and pentitol degradation

- S-Adenosyl-homocysteine + H+ + BET => S-Adenosyl-L-methionine + Dimethylglycine in the cytosol. S-adenosyl-L-methionine:N,N-dimethylglycine N-methyltransferase (EC 2.1.1.-, 2.1.1.157, 2.1.1.161), no gene assigned.
- S-Adenosyl-homocysteine + H+ + Dimethylglycine => S-Adenosyl-L-methionine + Sarcosine in the cytosol. S-adenosyl-L-methionine:sarcosine N-methyltransferase (EC 2.1.1.-, 2.1.1.156, 2.1.1.157), no gene assigned.
Subsystem: glycine betaine biosynthesis IV (from glycine)

- UDP-N-acetylglucosamine + Undecaprenylphosphate => UMP + Undecaprenyl diphospho N-acetyl-glucosamine in the cytosol. UDP-N-acetyl-D-glucosamine:undecaprenyl-phosphate N-acetyl-D-glucosamine phosphotransferase (EC 2.7.8.33), no gene assigned.
Subsystem: enterobacterial common antigen biosynthesis

- NAD + CoA + 4MOP => NADH + CO2 + Isovaleryl-CoA in the cytosol. 4-methyl-2-oxopentanoate:NAD+ oxidoreductase (CoA-mehtylpropanoylating) (EC 1.2.1.25), no gene assigned.
Subsystem: L-leucine degradation I

- NAD + CoA + 3MOP => NADH + CO2 + 2-Methylbutyryl-CoA in the cytosol. (S)-3-methyl-2-oxopentanoate:NAD+ 2-oxidoreductase (CoA-methylbutanoylating) (EC 1.2.1.-, 1.2.1.25), no gene assigned.
Subsystem: L-isoleucine degradation I

- NADP + 2 PPi + H+ + Supraene => NADPH + 2 Farnesyldiphosphate in the cytosol. Squalene synthase (EC 2.5.1.21), no gene assigned.
Subsystem: superpathway of ergosterol biosynthesis I

- 1-4-Dihydroxy-2-naphthoate + Farnesylfarnesylgeraniol => CO2 + PPi + 2-Demethylmenaquinol 8 in the cytosol. 1,4-dihydroxy-2-naphthoate octaprenyltransferase (EC 2.5.1.74), no gene assigned.
- S-Adenosyl-L-methionine + 2-Demethylmenaquinol 8 => S-Adenosyl-homocysteine + H+ + Menaquinol 8 in the cytosol. S-adenosylmethione:2-demthylmenaquinole methyltransferase (menaquinone 8) (EC 2.1.1.163), no gene assigned.
Subsystem: superpathway of chorismate metabolism